One subsystem of Sco4, a genome-scale metabolic model of Streptomyces coelicolor A3(2): 30 reactions and 52 genes.

1. L-2-amino-3-oxobutanoate decarboxylation (spontaneous), EC 1.1.1.381
   H+ + L-2-Amino-3-oxobutanoate -> CO2 + Aminoacetone  (cytoplasm)

2. aspartate kinase, EC 2.7.2.4
   L-Aspartate + ATP <-> ADP + 4-Phospho-L-aspartate  (cytoplasm)
   Genes: SCO3615

3. aspartate-semialdehyde dehydrogenase, EC 1.2.1.11
   NADP+ + Phosphate + L-Aspartate 4-semialdehyde <-> NADPH + H+ + 4-Phospho-L-aspartate  (cytoplasm)
   Genes: SCO2640 or SCO3614

4. 3-hydroxyacyl-CoA dehydratase (3-hydroxybutanoyl-CoA), EC 4.2.1.17
   (S)-3-Hydroxybutanoyl-CoA <-> H2O + Crotonoyl-CoA  (cytoplasm)
   Genes: SCO6732 or SCO4384

5. homoserine dehydrogenase (NADPH), EC 1.1.1.3
   NADP+ + L-Homoserine <-> NADPH + H+ + L-Aspartate 4-semialdehyde  (cytoplasm)
   Genes: SCO0420 or SCO5354

6. dihydrodipicolinate synthase, EC 4.2.1.52
   Pyruvate + L-Aspartate 4-semialdehyde -> H+ + 2 H2O + 2,3-Dihydrodipicolinate  (cytoplasm)
   Genes: SCO1889 or SCO1912 or SCO5744 or SCO6292

7. dihydrodipicolinate reductase (NADPH), EC 1.3.1.26
   NADPH + H+ + 2,3-Dihydrodipicolinate -> NADP+ + 2,3,4,5-Tetrahydrodipicolinate  (cytoplasm)
   Genes: SCO5739

8. tetrahydrodipicolinate succinylase, EC 2.3.1.117
   H2O + Succinyl-CoA + 2,3,4,5-Tetrahydrodipicolinate -> CoA + N-Succinyl-2-L-amino-6-oxoheptanedioate  (cytoplasm)
   Genes: SCO1916

9. succinyldiaminopimelate transaminase, EC 2.6.1.17
   2-Oxoglutarate + N-Succinyl-LL-2,6-diaminoheptanedioate <-> L-Glutamate + N-Succinyl-2-L-amino-6-oxoheptanedioate  (cytoplasm)
   Genes: SCO1577

10. 5-aminopentanoate:2-oxoglutarate aminotransferase, EC 2.6.1.48
   2-Oxoglutarate + 5-Aminopentanoate <-> L-Glutamate + 5-Oxopentanoate  (cytoplasm)

11. alpha-aminoadipate aminotransferase;L-2-aminoadipate aminotransferase;2-aminoadipate-2-oxoglutarate aminotransferase, EC 2.6.1.39
   2-Oxoglutarate + L-2-aminoadipate <-> L-Glutamate + 2-Oxoadipate  (cytoplasm)
   Genes: SCO3306 or SCO1417

12. 2-Oxoadipate:lipoamde 2-oxidoreductase(decarboxylating and acceptor-succinylating), EC 1.2.4.2
   CoA + NAD+ + 2-Oxoadipate -> NADH + CO2 + Glutaryl-CoA  (cytoplasm)
   Genes: SCO5281 and (SCO2181 or SCO7123) and (SCO0884 or SCO2180 or SCO4919)

13. glutaryl-CoA dehydrogenase (citosol), EC 1.3.99.7
   H+ + FAD + Glutaryl-CoA -> CO2 + FADH2 + Crotonoyl-CoA  (cytoplasm)
   Genes: SCO1750

14. acetyl-diaminopimelate aminotransferase
   L-Glutamate + L-2-acetamido-6-oxoheptanedioate -> 2-Oxoglutarate + N-acetyl-L,L-2,6-diaminopimelate  (cytoplasm)
   Genes: SCO5941

15. Cadaverine aminotranferase
   2-Oxoglutarate + 1,5-Diaminopentane -> H+ + H2O + L-Glutamate + Piperideine  (cytoplasm)

16. Piperideine dehydrogenase, EC 1.5.1
   2 H2O + NAD+ + Piperideine -> H+ + NADH + 5-Aminopentanoate  (cytoplasm)

17. glutarate-semialdehyde:NAD+ oxidoreductase, EC 1.2.1.20
   H2O + NAD+ + 5-Oxopentanoate <-> 2 H+ + NADH + Glutarate  (cytoplasm)
   Genes: SCO1204 or SCO1612 or SCO1706 or SCO3420 or SCO3486 or SCO4780 or SCO5666 or SCO5679 or SCO6441 or SCO6793 or SCO7035 or SCO7139

18. glutaryl-CoA synthetase, EC 6.2.1.6
   CoA + ATP + Glutarate -> ADP + Phosphate + Glutaryl-CoA  (cytoplasm)

19. succinyl-CoA-glutarate CoA-transferase, EC 2.8.3.13
   Succinyl-CoA + Glutarate -> Succinate + Glutaryl-CoA  (cytoplasm)
   Genes: SCO0362 or SCO3130
   Evidence: PMID 1610380

20. glutarate semialdehyde dehydrogenase
   NADP+ + H2O + 5-Oxopentanoate -> NADPH + 2 H+ + Glutarate  (cytoplasm)
   Genes: SCO7035

21. tetrahydrodipicolinate acetyltransferase, EC 2.3.1.89
   H2O + Acetyl-CoA + 2,3,4,5-Tetrahydrodipicolinate -> CoA + L-2-acetamido-6-oxoheptanedioate  (cytoplasm)
   Genes: SCO3636

22. homoserine kinase, EC 2.7.1.39
   ATP + L-Homoserine -> H+ + ADP + O-Phospho-L-homoserine  (cytoplasm)
   Genes: SCO5356

23. threonine synthase, EC 4.2.3.1
   H2O + O-Phospho-L-homoserine -> Phosphate + L-Threonine  (cytoplasm)
   Genes: SCO4293 or SCO5355

24. Threonine aldolase, EC 4.1.2.5
   L-Threonine -> Acetaldehyde + Glycine  (cytoplasm)
   Genes: SCO1087 or SCO4837 or SCO5470 or SCO5364

25. succinyl-diaminopimelate desuccinylase, EC 3.5.1.18
   H2O + N-Succinyl-LL-2,6-diaminoheptanedioate -> Succinate + LL-2,6-Diaminoheptanedioate  (cytoplasm)
   Genes: SCO5139

26. diaminopimelate epimerase, EC 5.1.1.7
   LL-2,6-Diaminoheptanedioate <-> meso-2,6-Diaminoheptanedioate  (cytoplasm)
   Genes: SCO5793

27. diaminopimelate decarboxylase, EC 4.1.1.20
   H+ + meso-2,6-Diaminoheptanedioate -> CO2 + L-Lysine  (cytoplasm)
   Genes: SCO5353 or SCO6438

28. lysine decarboxylase, EC 4.1.1.18
   H+ + L-Lysine -> CO2 + 1,5-Diaminopentane  (cytoplasm)
   Genes: SCO7311

29. L-allo-Threonine Aldolase, EC 4.1.2.5
   L-Allo-threonine -> Acetaldehyde + Glycine  (cytoplasm)
   Genes: SCO1087 or SCO4837 or SCO5470 or SCO5364

30. 3-keto-5-aminohexanoate cleavage enzyme;3-keto,5-aminohexanoate cleavage enzyme, EC 2.3.1.247
   Acetyl-CoA + (S)-5-amino-3-oxohexanoate <-> Acetoacetate + (S)-3-aminobutanoyl-CoA  (cytoplasm)
   Genes: SCO6298

Subsystem: Threonine and Lysine Metabolism